Ureaplasma parvum serovar 3 ATCC 700970 SEED model (ModelSEED/ProjectNotebooks), a genome-scale metabolic model of Ureaplasma parvum serovar 3: subsystems with one or two reactions

Propanediol utilization
1. acetyl-CoA:phosphate acetyltransferase, EC 2.3.1.8
   Phosphate + H+ + Propionyl-CoA <=> CoA + Propionyl phosphate  (cytosol)
   Genes: peg.66

Fermentations: Mixed acid
1. ATP:acetate phosphotransferase, EC 2.7.2.1
   ATP + Acetate + H+ <=> ADP + Acetylphosphate  (cytosol)
   Genes: peg.491

De Novo Purine Biosynthesis
1. ATP:D-ribose-5-phosphate pyrophosphotransferase, EC 2.7.6.1
   ATP + ribose-5-phosphate <=> AMP + PRPP  (cytosol)
   Genes: peg.195

Glycerol and Glycerol-3-phosphate Uptake and Utilization
1. sn-Glycerol-3-phosphate:NAD+ 2-oxidoreductase, EC 1.1.1.8
   NAD + Glycerol-3-phosphate <=> NADH + H+ + Glycerone-phosphate  (cytosol)
   Genes: peg.387
2. sn-Glycerol-3-phosphate:NADP+ 2-oxidoreductase, EC 1.1.1.94
   NADP + Glycerol-3-phosphate <=> NADPH + H+ + Glycerone-phosphate  (cytosol)
   Genes: peg.387

tRNA processing
1. Uracil hydro-lyase (adding D-ribose 5-phosphate), EC 4.2.1.70
   Uracil + ribose-5-phosphate <=> H2O + Pseudouridine 5'-phosphate  (cytosol)
   Genes: (peg.114 and peg.317) or (peg.358 and peg.544)

Threonine anaerobic catabolism gene cluster
1. ATP:acetate phosphotransferase, EC 2.7.2.1
   ATP + H+ + Propionate <=> ADP + Propionyl phosphate  (cytosol)
   Genes: peg.491

Formaldehyde assimilation: Ribulose monophosphate pathway
1. D-Fructose-1,6-bisphosphate D-glyceraldehyde-3-phosphate-lyase, EC 4.1.2.13
   D-fructose-1,6-bisphosphate <=> Glycerone-phosphate + Glyceraldehyde3-phosphate  (cytosol)
   Genes: peg.606

Pyruvate metabolism I: anaplerotic reactions, PEP
1. ATP:pyruvate O2-phosphotransferase, EC 2.7.1.40
   ATP + Pyruvate <=> ADP + Phosphoenolpyruvate  (cytosol)
   Genes: peg.188

Methionine Biosynthesis
1. ATP:L-methione S-adenosyltransferase, EC 2.5.1.6
   H2O + ATP + L-Methionine => Phosphate + PPi + S-Adenosyl-L-methionine  (cytosol)
   Genes: peg.418
2. S-Adenosyl-L-homocysteine homocysteinylribohydrolase, EC 3.2.2.9
   H2O + S-Adenosyl-homocysteine <=> Adenine + S-Ribosylhomocysteine  (cytosol)
   Genes: peg.477

Glu-tRNA(Gln) transamidation
1. L-Glutamate:tRNA(Glu) ligase (AMP-forming), EC 6.1.1.17
   ATP + L-Glutamate + H+ + tRNA-Glu => PPi + AMP + L-Glutamyl-tRNA-Glu  (cytosol)
   Genes: peg.609

Glycolate, glyoxylate interconversions
1. 2-Phosphoglycolate phosphohydrolase, EC 3.1.3.18
   H2O + 2-Phosphoglycolate => Phosphate + H+ + Glycolate  (cytosol)
   Genes: peg.116

Riboflavin, FMN and FAD metabolism
1. ATP:riboflavin 5'-phosphotransferase, EC 2.7.1.26
   ATP + Riboflavin <=> ADP + FMN  (cytosol)
   Genes: peg.359
2. ATP:FMN adenylyltransferase, EC 2.7.7.2
   ATP + FMN => PPi + FAD  (cytosol)
   Genes: peg.359

Mevalonate Branch of Isoprenoid Biosynthesis
1. ATP: 4-(Cytidine 5'-diphospho)-2-C-methyl-D-erythritol, EC 2.7.1.148
   ATP + 4--cytidine5-diphospho-2-C-methyl-D-erythritol <=> ADP + 2-phospho-4--cytidine5-diphospho-2-C-methyl-D-erythritol  (cytosol)
   Genes: peg.610

D-ribose utilization
1. D-Ribose-5-phosphate ketol-isomerase, EC 5.3.1.6
   ribose-5-phosphate <=> D-Ribulose5-phosphate  (cytosol)
   Genes: peg.6

Polyamine Metabolism
1. Methylthioadenosine methylthioribohydrolase, EC 3.2.2.9
   H2O + 5-Methylthioadenosine <=> Adenine + 5-Methylthio-D-ribose  (cytosol)
   Genes: peg.477

D-Tagatose and Galactitol Utilization
1. ATP:D-tagatose-6-phosphate 1-phosphotransferase, EC 2.7.1.11
   ATP + D-Tagatose 6-phosphate <=> ADP + D-Tagatose 1,6-biphosphate  (cytosol)
   Genes: peg.187

Transport of Nickel and Cobalt
1. Urea amidohydrolase, EC 3.5.1.5
   H2O + 2 H+ + Urea => CO2 + 2 NH3  (cytosol)
   Genes: peg.439 and peg.440 and peg.441

Glutamine, Glutamate, Aspartate and Asparagine Biosynthesis
1. L-Aspartate:ammonia ligase (AMP-forming), EC 6.3.1.1
   ATP + NH3 + L-Aspartate => PPi + AMP + L-Asparagine  (cytosol)
   Genes: peg.367

Hexitol degradation
1. ATP:D-fructose-6-phosphate 1-phosphotransferase, EC 2.7.1.11
   ATP + D-fructose-6-phosphate <=> ADP + D-fructose-1,6-bisphosphate  (cytosol)
   Genes: peg.187

Calvin-Benson cycle
1. Sedoheptulose 1,7-bisphosphate D-glyceraldehyde-3-phosphate-lyase, EC 4.1.2.13
   Sedoheptulose 1,7-bisphosphate <=> Glycerone-phosphate + D-Erythrose4-phosphate  (cytosol)
   Genes: peg.606